One subsystem of 1234 (emmaatlls/git_repository_emma), a genome-scale metabolic model of an organism or community that the file does not name: 3 reactions and 5 genes.
The model file names no subsystems; reactions are grouped by the subsystem or pathway that their identifiers have in BiGG, VMH, KEGG or MetaCyc, so a group may be only a fragment of its pathway.

1. Dehydrogluconokinase, EC 2.7.1.13
   2-Dehydro-D-gluconate + ATP + 2 H+ → 6-Phospho-2-dehydro-D-gluconate + ADP  (cytosol)
   Genes: ECPGAH_01568

2. Phosphogluconate 2 dehydrogenase, EC 1.1.1.43
   6-Phospho-2-dehydro-D-gluconate + NADPH ⇌ 6-Phospho-D-gluconate + 2 H+ + NADP+  (cytosol)
   Genes: ECPGAH_04682

3. Gluconate 2 dehydrogenase  periplasm
   D-Gluconate [periplasm] + Ubiquinone-8 [cytosol] ⇌ 2-Dehydro-D-gluconate [periplasm] + Ubiquinol-8 [cytosol]
   Genes: ECPGAH_04749 and ECPGAH_04750 and ECPGAH_04751

Subsystem: Glycolysis